Aflatoxin biosynthesis in Streptococcus thermophilus JIM 8232
Subsystem of Path2Models BMID000000142727, a genome-scale metabolic model of Streptococcus thermophilus JIM 8232. It holds 1 reaction and 4 genes.
The model assigns no subsystems; reactions are grouped by the KEGG pathway of their KEGG reaction, so a group may be only a fragment of its pathway. Arrows are two-way because the pipeline did not curate directions.

1. Acetyl-CoA:carbon-dioxide ligase (ADP-forming), EC 6.4.1.2
   H(+) + malonyl-CoA(5-) + ADP + phosphate <=> acetyl-CoA(4-) + ATP + bicarbonate  (intracellular)
   Genes: STH8232_0497 or STH8232_0500 or STH8232_0501 or STH8232_0502

Genes: STH8232_0497, STH8232_0500, STH8232_0501, STH8232_0502